D-Glutamine and D-glutamate metabolism in Cloacibacillus porcorum (metagenomic species pangenome msp_0279)
Subsystem of Gut microbiome atlas model msp_0279, a genome-scale metabolic model of Cloacibacillus porcorum (metagenomic species pangenome msp_0279). It holds 3 reactions.
The model file names no subsystems; reactions are grouped by the subsystem or pathway that their identifiers have in BiGG, VMH, KEGG or MetaCyc, so a group may be only a fragment of its pathway.

1. D-Glutamine amidohydrolase (rxn01153), EC 3.5.1.2, 3.5.1.35, 3.5.1.38
   H2O + D-Glutamine => NH3 + D-Glutamate  (cytosol)

2. UDP-N-acetylmuramoyl-L-alanine:D-glutamate ligase(ADP-forming) (rxn02008), EC 6.3.2.9
   ATP + D-Glutamate + UDP-N-acetylmuramoyl-L-alanine => ADP + Phosphate + H+ + UDP-N-acetylmuramoyl-L-alanyl-D-glutamate  (cytosol)

3. UDP-N-acetylmuramate:L-alanine ligase (ADP-forming) (rxn02286), EC 6.3.2.8
   ATP + L-Alanine + UDP-MurNAc => ADP + Phosphate + H+ + UDP-N-acetylmuramoyl-L-alanine  (cytosol)